# Cardiolipin Biosynthesis CL(14:0/14:0/20:5(5Z,8Z,11Z,14Z,17Z)/18:2(9Z,12Z)) (SMP0199059)

Organism: Homo sapiens
Category: Metabolic

## Summary
Cardiolipin (CL) is an important component of the inner mitochondrial membrane where it constitutes about 20% of the total lipid composition. It is essential for the optimal function of numerous enzymes that are involved in mitochondrial energy metabolism (Wikipedia). Cardiolipin biosynthesis occurs mainly in the mitochondria, but there also exists an alternative synthesis route for CDP-diacylglycerol that takes place in the endoplasmic reticulum. This second route may supplement this pathway. All membrane-localized enzymes are coloured dark green in the image. First, dihydroxyacetone phosphate (or glycerone phosphate) from glycolysis is used by the cytosolic enzyme glycerol-3-phosphate dehydrogenase [NAD(+)] to synthesize sn-glycerol 3-phosphate. Second, the mitochondrial outer membrane enzyme glycerol-3-phosphate acyltransferase esterifies an acyl-group to the sn-1 position of sn-glycerol 3-phosphate to form 1-acyl-sn-glycerol 3-phosphate (lysophosphatidic acid or LPA). Third, the enzyme 1-acyl-sn-glycerol-3-phosphate acyltransferase converts LPA into phosphatidic acid (PA or 1,2-diacyl-sn-glycerol 3-phosphate) by esterifying an acyl-group to the sn-2 position of the glycerol backbone. PA is then transferred to the inner mitochondrial membrane to continue cardiolipin synthesis. Fourth, magnesium-dependent phosphatidate cytidylyltransferase catalyzes the conversion of PA into CDP-diacylglycerol. Fifth, CDP-diacylglycerol--glycerol-3-phosphate 3-phosphatidyltransferase synthesizes phosphatidylglycerophosphate (PGP). Sixth, phosphatidylglycerophosphatase and protein-tyrosine phosphatase dephosphorylates PGP to form phosphatidylglycerol (PG). Last, cardiolipin synthase catalyzes the synthesis of cardiolipin by transferring a phosphatidyl group from a second CDP-diacylglycerol to PG. It requires a divalent metal cation cofactor.

## Reactions among these elements
1. Dihydroxyacetone phosphate + NADH => Glycerol 3-phosphate + NAD; catalyst: Glycerol-3-phosphate dehydrogenase [NAD(+)], cytoplasmic (GPD1)
2. CDP-DG(14:0/14:0) + Glycerol 3-phosphate => PGP(14:0/14:0) + Cytidine monophosphate; catalyst: CDP-diacylglycerol--glycerol-3-phosphate 3-phosphatidyltransferase, mitochondrial
3. Tetradecanoyl-CoA  + Glycerol 3-phosphate => Coenzyme A + LysoPA(14:0/0:0); catalyst: Glycerol-3-phosphate acyltransferase (GPAM), glycerol-3-phosphate acyltransferase
4. LysoPA(14:0/0:0) + Tetradecanoyl-CoA  => Coenzyme A + PA(14:0/14:0); catalyst: 1-Acyl-sn-glycerol-3-phosphate acyltransferase epsilon

## Proteins
Glycerol-3-phosphate dehydrogenase [NAD(+)], cytoplasmic (GPD1, P21695); 1-Acyl-sn-glycerol-3-phosphate acyltransferase epsilon (AGPAT5, Q9NUQ2); Phosphatidate cytidylyltransferase 2 (CDS2, O95674); CDP-diacylglycerol--glycerol-3-phosphate 3-phosphatidyltransferase, mitochondrial (PGS1, Q32NB8); Phosphatidylglycerophosphatase and protein-tyrosine phosphatase 1 (PTPMT1, Q8WUK0); Cardiolipin synthase (CRLS1, Q9UJA2); Glycerol-3-phosphate acyltransferase

## Genes in the diagram
GPAM

## Metabolites
CDP-DG(14:0/14:0); Coenzyme A; Cytidine monophosphate; Cytidine triphosphate; Dihydroxyacetone phosphate; Glycerol 3-phosphate; Hydrogen Ion; LysoPA(14:0/0:0); NAD; NADH; PA(14:0/14:0); PG(16:0/16:0); PGP(14:0/14:0); Phosphate; Pyrophosphate; Tetradecanoyl-CoA ; Water

## References
PMID 16678169, PMID 21173190, PMID 22409430, PMID 18238778, PMID 16460752, PMID 24549054, PMID 7772607, PMID 14702039, PMID 17974005